MetaCyc:sucrose biosynthesis I (from photosynthesis) in an organism or community that the file does not name
Subsystem of Model Exported from COBRA Toolbox (emilpaulitz/PCM), a genome-scale metabolic model of an organism or community that the file does not name. It holds 7 reactions and 27 genes.

reaction | equation | compartment | EC | gene rule | PMID
D-Fructose-1,6-bisphosphate 1-phosphohydrolase | H2O, water + Fructose 1,6-bisphosphate => Orthophosphate + 2 H+, proton + D-Fructose 6-phosphate | chloroplast | 3.1.3.11 | LOC117919547 or LOC117920933 or lcl_NC_048438.1_prot_XP_034692596.1_1295 | -
D-glyceraldehyde-3-phosphate:NAD+ oxidoreductase (phosphorylating) | NAD+ + Orthophosphate + Glyceraldehyde 3-phosphate <=> NADH + H+, proton + 3-Phospho-D-glyceroyl phosphate | chloroplast | 1.2.1.12, 1.2.1.59 | LOC117909096 or lcl_NC_048449.1_prot_XP_034677839.1_1821 | -
D-fructose-1,6-bisphosphate D-glyceraldehyde-3-phosphate-lyase (glycerone-phosphate-forming) | Fructose 1,6-bisphosphate <=> 4 H+, proton + Dihydroxyacetone phosphate + Glyceraldehyde 3-phosphate | chloroplast | 4.1.2.13 | LOC117911143 or LOC117912516 or LOC117918099 or lcl_NC_048431.1_prot_XP_034690518.1_628 or lcl_NC_048433.1_prot_XP_034681245.1_47 or lcl_NC_048434.1_prot_XP_034683009.1_1667 or lcl_NC_048434.1_prot_XP_034683010.1_1668 | -
ATP:3-phospho-D-glycerate 1-phosphotransferase | Adenosine 5-triphosphate + 3-Phosphoglycerate <=> Adenosine 5-diphosphate + 3-Phospho-D-glyceroyl phosphate | chloroplast | 2.7.2.3 | LOC117909066 or lcl_NC_048449.1_prot_XP_034678860.1_1794 or lcl_NC_048449.1_prot_XP_034678956.1_1792 or lcl_NC_048449.1_prot_XP_034678957.1_1793 | -
alpha-D-Glucose 6-phosphate ketol-isomerase | alpha-D-Glucose 6-phosphate <=> D-Fructose 6-phosphate | chloroplast | 5.3.1.9 | LOC117906609 or lcl_NC_048448.1_prot_XP_034675601.1_753 | -
UDP-glucose:D-fructose-6-phosphate 2-alpha-D-glucosyltransferase | UDP-Glucose + D-Fructose 6-phosphate => Uridine diphosphate + H+, proton + Sucrose 6'-phosphate | chloroplast | 2.4.1.14 | Potri.018G124700 or Potri.018G025100 or Potri.006G064300 or Potri.017G057800 or Potri.013G095500 or Potri.001G317600 | -
sucrose-6F-phosphate phosphohydrolase | H2O, water + Sucrose 6'-phosphate => Orthophosphate + 2 H+, proton + Sucrose | chloroplast | 3.1.3.24 | Potri.006G199800 or Potri.008G013300 or Potri.016G066100 | -